A KEGG organism pathway
Organism: Burkholderia gladioli BSR3 (Prokaryotes > Bacteria > Betaproteobacteria > Burkholderia)
Genes are placed on KEGG's reference pathway by orthology. The organism may not use every step.
Only part of this genome's gene assignments is listed here.

Reaction sequence 1
1) alpha-D-Glucose => alpha-D-Glucose 6-phosphate. ATP + alpha-D-Glucose <=> ADP + alpha-D-Glucose 6-phosphate (R01786, EC 2.7.1.2). Catalysed by glucokinase: bgla_1g08700. Alternatively: Polyphosphate + alpha-D-Glucose <=> Polyphosphate + alpha-D-Glucose 6-phosphate (R02189, EC 2.7.1.63). Catalysed by polyphosphate glucokinase: bgla_2g15650.
2) alpha-D-Glucose 6-phosphate => D-Glucose 1-phosphate. D-Glucose 1-phosphate <=> alpha-D-Glucose 6-phosphate (R00959, EC 5.4.2.2). Catalysed by phosphomannomutase / phosphoglucomutase: bgla_1g08080.
3) D-Glucose 1-phosphate => UDP-glucose. UTP + D-Glucose 1-phosphate <=> Diphosphate + UDP-glucose (R00289, EC 2.7.7.9). Catalysed by UTP--glucose-1-phosphate uridylyltransferase: bgla_1g15820, bgla_1g17440, bgla_2g07940, bgla_2g17950.

Reaction sequence 2
1) D-Glucose 1-phosphate => dTDP-glucose. dTTP + D-Glucose 1-phosphate <=> Diphosphate + dTDP-glucose (R02328, EC 2.7.7.24). Catalysed by glucose-1-phosphate thymidylyltransferase: bgla_1g07870, bgla_1g15800.
2) dTDP-glucose => dTDP-4-oxo-6-deoxy-D-glucose. dTDP-glucose <=> dTDP-4-oxo-6-deoxy-D-glucose + H2O (R06513, EC 4.2.1.46). Catalysed by dTDP-glucose 4,6-dehydratase: bgla_1g07860, bgla_1g15730.
3) dTDP-4-oxo-6-deoxy-D-glucose <=> dTDP-4-dehydro-beta-L-rhamnose (R06514, EC 5.1.3.13). Catalysed by dTDP-4-dehydrorhamnose 3,5-epimerase: bgla_1g07880, bgla_1g15740.
4) dTDP-4-dehydro-beta-L-rhamnose => dTDP-L-rhamnose. dTDP-L-rhamnose + NADP+ <=> dTDP-4-dehydro-beta-L-rhamnose + NADPH + H+ (R02777, EC 1.1.1.133). Catalysed by dTDP-4-dehydrorhamnose reductase: bgla_1g07890, bgla_2g03810.

Reaction sequence 3 (genes listed for only part of it)
1) D-Fructose 6-phosphate => D-Glucosamine 6-phosphate. L-Glutamine + D-Fructose 6-phosphate <=> L-Glutamate + D-Glucosamine 6-phosphate (R00768, EC 2.6.1.16). Catalysed by glutamine---fructose-6-phosphate transaminase (isomerizing): bgla_1g35180, bgla_1g36720.
2) D-Glucosamine 6-phosphate => alpha-D-Glucosamine 1-phosphate. Reaction R02060.
3) alpha-D-Glucosamine 1-phosphate => N-Acetyl-alpha-D-glucosamine 1-phosphate. Reaction R05332.
4) N-Acetyl-alpha-D-glucosamine 1-phosphate => UDP-N-acetyl-alpha-D-glucosamine. Reaction R00416.
5) UDP-N-acetyl-alpha-D-glucosamine => UDP-N-acetyl-3-(1-carboxyvinyl)-D-glucosamine. Phosphoenolpyruvate + UDP-N-acetyl-alpha-D-glucosamine <=> UDP-N-acetyl-3-(1-carboxyvinyl)-D-glucosamine + Orthophosphate (R00660, EC 2.5.1.7). Catalysed by UDP-N-acetylglucosamine 1-carboxyvinyltransferase: bgla_1g03740, bgla_2g14210.
6) UDP-N-acetyl-3-(1-carboxyvinyl)-D-glucosamine => UDP-N-acetylmuramate. UDP-N-acetylmuramate + NAD+ <=> UDP-N-acetyl-3-(1-carboxyvinyl)-D-glucosamine + NADH + H+ (R03191, EC 1.3.1.98). Catalysed by UDP-N-acetylmuramate dehydrogenase: bgla_1g32620. Alternatively: UDP-N-acetylmuramate + NADP+ <=> UDP-N-acetyl-3-(1-carboxyvinyl)-D-glucosamine + NADPH + H+ (R03192, EC 1.3.1.98). Catalysed by UDP-N-acetylmuramate dehydrogenase: bgla_1g32620.

Reaction sequence 4 (genes listed for only part of it)
1) Sedoheptulose 7-phosphate => D-glycero-beta-D-manno-Heptose 7-phosphate. Reaction R05645.
2) D-glycero-beta-D-manno-Heptose 7-phosphate => D-glycero-beta-D-manno-Heptose 1,7-bisphosphate. Reaction R05646.
3) D-glycero-beta-D-manno-Heptose 1,7-bisphosphate => D-glycero-beta-D-manno-Heptose 1-phosphate. D-glycero-beta-D-manno-Heptose 1,7-bisphosphate + H2O <=> D-glycero-beta-D-manno-Heptose 1-phosphate + Orthophosphate (R05647, EC 3.1.3.82). Catalysed by D-glycero-D-manno-heptose 1,7-bisphosphate phosphatase: bgla_1g34120, bgla_2g19960.
4) D-glycero-beta-D-manno-Heptose 1-phosphate => ADP-D-glycero-beta-D-manno-heptose. ATP + D-glycero-beta-D-manno-Heptose 1-phosphate <=> Diphosphate + ADP-D-glycero-beta-D-manno-heptose (R05644, EC 2.7.7.70). Catalysed by D-glycero-beta-D-manno-heptose 1-phosphate adenylyltransferase: bgla_1g35990.
5) ADP-D-glycero-beta-D-manno-heptose <=> ADP-L-glycero-beta-D-manno-heptose (R05176, EC 5.1.3.20). Catalysed by ADP-L-glycero-D-manno-heptose 6-epimerase: bgla_1g09700.

Reaction sequence 5
1) D-Fructose 6-phosphate <=> D-Mannose 6-phosphate. D-Mannose 6-phosphate <=> D-Fructose 6-phosphate (R00772, EC 5.3.1.8). Catalysed by glucose/mannose-6-phosphate isomerase: bgla_1g14720; mannose-1-phosphate guanylyltransferase / mannose-6-phosphate isomerase: bgla_1g06910, bgla_1g15570, bgla_2g21880, bgla_4p1610.
2) D-Mannose 6-phosphate <=> D-Mannose 1-phosphate (R01818, EC 5.4.2.8). Catalysed by phosphomannomutase / phosphoglucomutase: bgla_1g08080.
3) D-Mannose 1-phosphate => GDP-mannose. GTP + D-Mannose 1-phosphate <=> Diphosphate + GDP-mannose (R00885, EC 2.7.7.13). Catalysed by mannose-1-phosphate guanylyltransferase / mannose-6-phosphate isomerase: bgla_1g06910, bgla_1g15570, bgla_2g21880, bgla_4p1610.

Reaction sequence 6
1) GDP-mannose => GDP-4-dehydro-6-deoxy-D-mannose. GDP-mannose <=> GDP-4-dehydro-6-deoxy-D-mannose + H2O (R00888, EC 4.2.1.47). Catalysed by GDPmannose 4,6-dehydratase: bgla_1g06980, bgla_2g18030.
2) GDP-4-dehydro-6-deoxy-D-mannose => GDP-6-deoxy-D-talose. GDP-6-deoxy-D-talose + NAD+ <=> GDP-4-dehydro-6-deoxy-D-mannose + NADH + H+ (R03396, EC 1.1.1.135). Catalysed by GDP-6-deoxy-D-talose 4-dehydrogenase: bgla_1g06990, bgla_2g18040. Alternatively: GDP-6-deoxy-D-talose + NADP+ <=> GDP-4-dehydro-6-deoxy-D-mannose + NADPH + H+ (R03398, EC 1.1.1.135). Catalysed by GDP-6-deoxy-D-talose 4-dehydrogenase: bgla_1g06990, bgla_2g18040.

Reaction sequence 7 (genes listed for only part of it)
1) D-Ribulose 5-phosphate => D-Arabinose 5-phosphate. Reaction R01530.
2) D-Arabinose 5-phosphate => 3-Deoxy-D-manno-octulosonate 8-phosphate. Reaction R03254.
3) 3-Deoxy-D-manno-octulosonate 8-phosphate => 3-Deoxy-D-manno-octulosonate. 3-Deoxy-D-manno-octulosonate 8-phosphate + H2O <=> 3-Deoxy-D-manno-octulosonate + Orthophosphate (R03350, EC 3.1.3.45). Catalysed by 3-deoxy-D-manno-octulosonate 8-phosphate phosphatase (KDO 8-P phosphatase): bgla_1g34830, bgla_2g07880.
4) 3-Deoxy-D-manno-octulosonate => CMP-3-deoxy-D-manno-octulosonate. CTP + 3-Deoxy-D-manno-octulosonate <=> Diphosphate + CMP-3-deoxy-D-manno-octulosonate (R03351, EC 2.7.7.38). Catalysed by 3-deoxy-manno-octulosonate cytidylyltransferase (CMP-KDO synthetase): bgla_1g32540.

Reaction sequence 8 (genes listed for only part of it)
1) 1,6-Anhydro-N-acetyl-beta-muramate => N-Acetylmuramic acid 6-phosphate. ATP + 1,6-Anhydro-N-acetyl-beta-muramate + H2O <=> ADP + N-Acetylmuramic acid 6-phosphate (R12755, EC 2.7.1.170). Catalysed by anhydro-N-acetylmuramic acid kinase: bgla_1g06100.
2) N-Acetylmuramic acid 6-phosphate => N-Acetylmuramate. Reaction R11785.
3) N-Acetylmuramate => N-Acetylmuramic acid alpha-1-phosphate. Reaction R11024.
4) N-Acetylmuramic acid alpha-1-phosphate => UDP-N-acetylmuramate. N-Acetylmuramic acid alpha-1-phosphate + UTP <=> UDP-N-acetylmuramate + Diphosphate (R11025, EC 2.7.7.99). Catalysed by N-acetyl-alpha-D-muramate 1-phosphate uridylyltransferase: bgla_1g34210.

Further reactions
  CDP-4-dehydro-6-deoxy-D-glucose => CDP-4-dehydro-3,6-dideoxy-D-glucose. CDP-4-dehydro-3,6-dideoxy-D-glucose + NAD+ + H2O <=> CDP-4-dehydro-6-deoxy-D-glucose + NADH + H+ (R03391, EC 1.17.1.1). Catalysed by CDP-4-dehydro-6-deoxyglucose reductase, E3: bgla_2g13670.
  CDP-4-dehydro-6-deoxy-D-glucose => CDP-4-dehydro-3,6-dideoxy-D-glucose. CDP-4-dehydro-3,6-dideoxy-D-glucose + NADP+ + H2O <=> CDP-4-dehydro-6-deoxy-D-glucose + NADPH + H+ (R03392, EC 1.17.1.1). Catalysed by CDP-4-dehydro-6-deoxyglucose reductase, E3: bgla_2g13670.
  D-glycero-alpha-D-manno-Heptose 1,7-bisphosphate => D-glycero-alpha-D-manno-Heptose 1-phosphate. D-glycero-alpha-D-manno-Heptose 1,7-bisphosphate + H2O <=> D-glycero-alpha-D-manno-Heptose 1-phosphate + Orthophosphate (R09771, EC 3.1.3.83). Catalysed by D-glycero-D-manno-heptose 1,7-bisphosphate phosphatase: bgla_1g34120, bgla_2g19960.
  UDP-glucose <=> UDP-alpha-D-galactose (R00291, EC 5.1.3.2). Catalysed by UDP-glucose 4-epimerase: bgla_1g08040.
  dTDP-6-deoxy-beta-L-talose <=> dTDP-L-rhamnose (R10279, EC 5.1.3.25). Catalysed by dTDP-L-rhamnose 4-epimerase: bgla_1g15780.
  alpha-D-Glucose 6-phosphate <=> D-Fructose 6-phosphate (R13199, EC 5.3.1.9). Catalysed by glucose-6-phosphate isomerase: bgla_1g23850; glucose/mannose-6-phosphate isomerase: bgla_1g14720.
  D-Fructose => D-Fructose 6-phosphate. ATP + D-Fructose <=> ADP + D-Fructose 6-phosphate (R00760, EC 2.7.1.4). Catalysed by fructokinase: bgla_1g32950, bgla_1g36640.

This pathway is Biosynthesis of nucleotide sugars - Burkholderia gladioli BSR3.
KEGG pathway bgd01250
Class: Pathway map

Modules complete in this genome
  CMP-KDO biosynthesis, ribulose-5P => CMP-KDO (M00063)
  ADP-LDmanHep biosynthesis, sedoheptulose-7P => ADP-LDmanHep (M00064)
  UDP-Glc biosynthesis, Glc => UDP-Glc (M00549)
  dTDP-L-Rha biosynthesis, Glc-1P => dTDP-L-Rha (M00793)
  UDP-GlcNAc biosynthesis, prokaryotes, Fru-6P => UDP-GlcNAc (M00909)
  UDP-MurNAc biosynthesis, Fru-6P => UDP-MurNAc (M00995)
  UDP-MurNAc biosynthesis, anhMurNAc => UDP-MurNAc (M00996)
  GDP-Man biosynthesis, Fru-6P => GDP-Man (M01000)
  GDP-6-deoxy-Tal biosynthesis, GDP-Man => GDP-6-deoxy-Tal (M01019)
